Squalene and cholesterol synthesis in Limosilactobacillus reuteri MM4-1A
Subsystem of Lactobacillus_reuteri_MM4_1A_ (opencobra/cobratoolbox), a genome-scale metabolic model of Limosilactobacillus reuteri MM4-1A. It holds 5 reactions and 5 genes.

- H+ + CoA + Hydroxymethylglutaryl-CoA <=> H2O + Acetyl-CoA + Acetoacetyl-CoA in the cytosol. Hydroxymethylglutaryl CoA synthase (EC 2.3.3.10), encoded by 548485.3.peg.1066.
- ATP + (R)-mevalonate => H+ + ADP + (R)-5-phosphonatomevalonate(3-) in the cytosol. mevalonate kinase (atp) cytosol, encoded by 548485.3.peg.1258.
- ATP + (R)-5-phosphonatomevalonate(3-) => ADP + (R)-5-Diphosphomevalonate in the cytosol. phosphomevalonate kinase, cytosol, encoded by 548485.3.peg.1256.
- ATP + (R)-5-Diphosphomevalonate => CO2 + phosphate + ADP + Isopentenyl diphosphate in the cytosol. diphosphomevalonate decarboxylase, cytosol, encoded by 548485.3.peg.1257.
- Isopentenyl diphosphate <=> Dimethylallyl diphosphate in the cytosol. isopentenyl-diphosphate D-isomerase (EC 5.3.3.2), encoded by 548485.3.peg.1255.